Pathway: Biosynthesis of secondary metabolites - Bacillus safensis (part 1 of 3)
KEGG pathway bsaf01110
Organism: Bacillus safensis (Prokaryotes > Bacteria > Bacilli > Bacillus)
The steps and any description are KEGG's general ones. This genome's genes are matched to them by orthology.
Class: Pathway map

Valine/isoleucine biosynthesis, pyruvate => valine / 2-oxobutanoate => isoleucine (module M00019, complete in this genome):
(1) Pyruvate <=> (S)-2-Acetolactate. (S)-2-Acetolactate + CO2 <=> 2 Pyruvate (R00226, EC 2.2.1.6). Catalysed by acetolactate synthase I/II/III large subunit: BSL056_01760, BSL056_13795, BSL056_18060; acetolactate synthase I/III small subunit: BSL056_13790.
(2) (S)-2-Acetolactate <=> 3-Hydroxy-3-methyl-2-oxobutanoic acid (R05071, EC 1.1.1.86). Catalysed by ketol-acid reductoisomerase: BSL056_13785.
(3) 3-Hydroxy-3-methyl-2-oxobutanoic acid <=> (R)-2,3-Dihydroxy-3-methylbutanoate. (R)-2,3-Dihydroxy-3-methylbutanoate + NADP+ <=> 3-Hydroxy-3-methyl-2-oxobutanoic acid + NADPH + H+ (R04440, EC 1.1.1.86). Catalysed by ketol-acid reductoisomerase: BSL056_13785.
* Alternative to steps 2-3: (S)-2-Acetolactate => (R)-2,3-Dihydroxy-3-methylbutanoate. (R)-2,3-Dihydroxy-3-methylbutanoate + NADP+ <=> (S)-2-Acetolactate + NADPH + H+ (R04439, EC 1.1.1.86). Catalysed by ketol-acid reductoisomerase: BSL056_13785.
(4) (R)-2,3-Dihydroxy-3-methylbutanoate <=> 3-Methyl-2-oxobutanoic acid. (R)-2,3-Dihydroxy-3-methylbutanoate <=> 3-Methyl-2-oxobutanoic acid + H2O (R04441, EC 4.2.1.9). Catalysed by dihydroxy-acid dehydratase: BSL056_10790.
(5) 3-Methyl-2-oxobutanoic acid <=> L-Valine. L-Valine + 2-Oxoglutarate <=> 3-Methyl-2-oxobutanoic acid + L-Glutamate (R01214, EC 2.6.1.42). Catalysed by branched-chain amino acid aminotransferase: BSL056_13800, BSL056_19090.
(6) New starting compound: 2-Oxobutanoate <=> (S)-2-Aceto-2-hydroxybutanoate. Pyruvate + 2-Oxobutanoate <=> (S)-2-Aceto-2-hydroxybutanoate + CO2 (R08648, EC 2.2.1.6). Catalysed by acetolactate synthase I/II/III large subunit: BSL056_01760, BSL056_13795, BSL056_18060; acetolactate synthase I/III small subunit: BSL056_13790.
(7) (S)-2-Aceto-2-hydroxybutanoate <=> (R)-3-Hydroxy-3-methyl-2-oxopentanoate (R05069, EC 1.1.1.86). Catalysed by ketol-acid reductoisomerase: BSL056_13785.
(8) (R)-3-Hydroxy-3-methyl-2-oxopentanoate <=> (R)-2,3-Dihydroxy-3-methylpentanoate. (R)-2,3-Dihydroxy-3-methylpentanoate + NADP+ <=> (R)-3-Hydroxy-3-methyl-2-oxopentanoate + NADPH + H+ (R05068, EC 1.1.1.86). Catalysed by ketol-acid reductoisomerase: BSL056_13785.
(9) (R)-2,3-Dihydroxy-3-methylpentanoate <=> (S)-3-Methyl-2-oxopentanoic acid. (R)-2,3-Dihydroxy-3-methylpentanoate <=> (S)-3-Methyl-2-oxopentanoic acid + H2O (R05070, EC 4.2.1.9). Catalysed by dihydroxy-acid dehydratase: BSL056_10790.
(10) (S)-3-Methyl-2-oxopentanoic acid <=> L-Isoleucine. L-Isoleucine + 2-Oxoglutarate <=> (S)-3-Methyl-2-oxopentanoic acid + L-Glutamate (R02199, EC 2.6.1.42). Catalysed by branched-chain amino acid aminotransferase: BSL056_13800, BSL056_19090.

Histidine biosynthesis, PRPP => histidine (module M00026, complete in this genome):
(1) 5-Phospho-alpha-D-ribose 1-diphosphate <=> 1-(5-Phospho-D-ribosyl)-ATP. 1-(5-Phospho-D-ribosyl)-ATP + Diphosphate <=> ATP + 5-Phospho-alpha-D-ribose 1-diphosphate (R01071, EC 2.4.2.17). Catalysed by ATP phosphoribosyltransferase: BSL056_17385; ATP phosphoribosyltransferase regulatory subunit: BSL056_17390.
(2) 1-(5-Phospho-D-ribosyl)-ATP <=> Phosphoribosyl-AMP. 1-(5-Phospho-D-ribosyl)-ATP + H2O <=> Phosphoribosyl-AMP + Diphosphate (R04035, EC 3.6.1.31). Catalysed by phosphoribosyl-AMP cyclohydrolase / phosphoribosyl-ATP pyrophosphohydrolase: BSL056_17355.
(3) Phosphoribosyl-AMP <=> 5-(5-Phospho-D-ribosylaminoformimino)-1-(5-phosphoribosyl)-imidazole-4-carboxamide. Phosphoribosyl-AMP + H2O <=> 5-(5-Phospho-D-ribosylaminoformimino)-1-(5-phosphoribosyl)-imidazole-4-carboxamide (R04037, EC 3.5.4.19). Catalysed by phosphoribosyl-AMP cyclohydrolase / phosphoribosyl-ATP pyrophosphohydrolase: BSL056_17355.
(4) 5-(5-Phospho-D-ribosylaminoformimino)-1-(5-phosphoribosyl)-imidazole-4-carboxamide <=> N-(5'-Phospho-D-1'-ribulosylformimino)-5-amino-1-(5''-phospho-D-ribosyl)-4-imidazolecarboxamide (R04640, EC 5.3.1.16). Catalysed by phosphoribosylformimino-5-aminoimidazole carboxamide ribotide isomerase: BSL056_17365.
(5) N-(5'-Phospho-D-1'-ribulosylformimino)-5-amino-1-(5''-phospho-D-ribosyl)-4-imidazolecarboxamide <=> D-erythro-1-(Imidazol-4-yl)glycerol 3-phosphate. N-(5'-Phospho-D-1'-ribulosylformimino)-5-amino-1-(5''-phospho-D-ribosyl)-4-imidazolecarboxamide + L-Glutamine <=> D-erythro-1-(Imidazol-4-yl)glycerol 3-phosphate + 1-(5'-Phosphoribosyl)-5-amino-4-imidazolecarboxamide + L-Glutamate (R04558, EC 4.3.2.10). Catalysed by imidazole glycerol-phosphate synthase subunit HisF: BSL056_17360; imidazole glycerol-phosphate synthase subunit HisH: BSL056_17370.
(6) D-erythro-1-(Imidazol-4-yl)glycerol 3-phosphate <=> 3-(Imidazol-4-yl)-2-oxopropyl phosphate. D-erythro-1-(Imidazol-4-yl)glycerol 3-phosphate <=> 3-(Imidazol-4-yl)-2-oxopropyl phosphate + H2O (R03457, EC 4.2.1.19). Catalysed by imidazoleglycerol-phosphate dehydratase: BSL056_17375.
(7) 3-(Imidazol-4-yl)-2-oxopropyl phosphate <=> L-Histidinol phosphate. L-Histidinol phosphate + 2-Oxoglutarate <=> 3-(Imidazol-4-yl)-2-oxopropyl phosphate + L-Glutamate (R03243, EC 2.6.1.9). Catalysed by histidinol-phosphate aminotransferase: BSL056_11150.
(8) L-Histidinol phosphate <=> L-Histidinol. L-Histidinol phosphate + H2O <=> L-Histidinol + Orthophosphate (R03013, EC 3.1.3.15). Catalysed by histidinol-phosphatase (PHP family): BSL056_14735.
(9) L-Histidinol <=> L-Histidinal. L-Histidinol + NAD+ <=> L-Histidinal + NADH + H+ (R03012, EC 1.1.1.23). Catalysed by histidinol dehydrogenase: BSL056_17380.
(10) L-Histidinal <=> L-Histidine. L-Histidinal + H2O + NAD+ <=> L-Histidine + NADH + H+ (R01163, EC 1.1.1.23). Catalysed by histidinol dehydrogenase: BSL056_17380.

Menaquinone biosynthesis, chorismate (+ polyprenyl-PP) => menaquinol (module M00116, complete in this genome):
(1) Chorismate <=> Isochorismate (R01717, EC 5.4.4.2). Catalysed by isochorismate synthase: BSL056_20100; menaquinone-specific isochorismate synthase: BSL056_15310.
(2) Isochorismate <=> 2-Succinyl-5-enolpyruvyl-6-hydroxy-3-cyclohexene-1-carboxylate. Isochorismate + 2-Oxoglutarate <=> 2-Succinyl-5-enolpyruvyl-6-hydroxy-3-cyclohexene-1-carboxylate + CO2 (R08165, EC 2.2.1.9). Catalysed by 2-succinyl-5-enolpyruvyl-6-hydroxy-3-cyclohexene-1-carboxylate synthase: BSL056_15305.
(3) 2-Succinyl-5-enolpyruvyl-6-hydroxy-3-cyclohexene-1-carboxylate <=> (1R,6R)-6-Hydroxy-2-succinylcyclohexa-2,4-diene-1-carboxylate. 2-Succinyl-5-enolpyruvyl-6-hydroxy-3-cyclohexene-1-carboxylate <=> (1R,6R)-6-Hydroxy-2-succinylcyclohexa-2,4-diene-1-carboxylate + Pyruvate (R08166, EC 4.2.99.20). Catalysed by 2-succinyl-6-hydroxy-2,4-cyclohexadiene-1-carboxylate synthase: BSL056_15300.
(4) (1R,6R)-6-Hydroxy-2-succinylcyclohexa-2,4-diene-1-carboxylate <=> 2-Succinylbenzoate. 2-Succinylbenzoate + H2O <=> (1R,6R)-6-Hydroxy-2-succinylcyclohexa-2,4-diene-1-carboxylate (R04031, EC 4.2.1.113). Catalysed by o-succinylbenzoate synthase: BSL056_15285.
(5) 2-Succinylbenzoate <=> 2-Succinylbenzoyl-CoA. ATP + 2-Succinylbenzoate + CoA <=> AMP + Diphosphate + 2-Succinylbenzoyl-CoA (R04030, EC 6.2.1.26). Catalysed by o-succinylbenzoate---CoA ligase: BSL056_15290.
(6) 2-Succinylbenzoyl-CoA <=> 1,4-Dihydroxy-2-naphthoyl-CoA. 2-Succinylbenzoyl-CoA <=> 1,4-Dihydroxy-2-naphthoyl-CoA + H2O (R07263, EC 4.1.3.36). Catalysed by naphthoate synthase: BSL056_15295.
(7) 1,4-Dihydroxy-2-naphthoyl-CoA <=> 1,4-Dihydroxy-2-naphthoate. 1,4-Dihydroxy-2-naphthoyl-CoA + H2O <=> 1,4-Dihydroxy-2-naphthoate + CoA (R07262, EC 3.1.2.28). Catalysed by 1,4-dihydroxy-2-naphthoyl-CoA hydrolase: BSL056_16005.
(8) 1,4-Dihydroxy-2-naphthoate + all-trans-Polyprenyl diphosphate <=> Demethylmenaquinol. all-trans-Polyprenyl diphosphate + 1,4-Dihydroxy-2-naphthoate <=> Demethylmenaquinol + Diphosphate + CO2 (R10757, EC 2.5.1.74). Catalysed by 1,4-dihydroxy-2-naphthoate polyprenyltransferase: BSL056_15315.
(9) Demethylmenaquinol <=> Menaquinol. Demethylmenaquinol + S-Adenosyl-L-methionine <=> Menaquinol + S-Adenosyl-L-homocysteine (R09736, EC 2.1.1.163). Catalysed by demethylmenaquinone methyltransferase / 2-methoxy-6-polyprenyl-1,4-benzoquinol methylase: BSL056_11215.

C5 isoprenoid biosynthesis, non-mevalonate pathway (module M00096, complete in this genome):
(1) D-Glyceraldehyde 3-phosphate + Pyruvate <=> 1-Deoxy-D-xylulose 5-phosphate. Pyruvate + D-Glyceraldehyde 3-phosphate <=> 1-Deoxy-D-xylulose 5-phosphate + CO2 (R05636, EC 2.2.1.7). Catalysed by 1-deoxy-D-xylulose-5-phosphate synthase: BSL056_11985.
(2) 1-Deoxy-D-xylulose 5-phosphate <=> 2-C-Methyl-D-erythritol 4-phosphate. 2-C-Methyl-D-erythritol 4-phosphate + NADP+ <=> 1-Deoxy-D-xylulose 5-phosphate + NADPH + H+ (R05688, EC 1.1.1.267). Catalysed by 1-deoxy-D-xylulose-5-phosphate reductoisomerase: BSL056_08065.
(3) 2-C-Methyl-D-erythritol 4-phosphate <=> 4-(Cytidine 5'-diphospho)-2-C-methyl-D-erythritol. 2-C-Methyl-D-erythritol 4-phosphate + CTP <=> 4-(Cytidine 5'-diphospho)-2-C-methyl-D-erythritol + Diphosphate (R05633, EC 2.7.7.60). Catalysed by 2-C-methyl-D-erythritol 4-phosphate cytidylyltransferase: BSL056_00610.
(4) 4-(Cytidine 5'-diphospho)-2-C-methyl-D-erythritol <=> 2-Phospho-4-(cytidine 5'-diphospho)-2-C-methyl-D-erythritol. 4-(Cytidine 5'-diphospho)-2-C-methyl-D-erythritol + ATP <=> 2-Phospho-4-(cytidine 5'-diphospho)-2-C-methyl-D-erythritol + ADP (R05634, EC 2.7.1.148). Catalysed by 4-diphosphocytidyl-2-C-methyl-D-erythritol kinase: BSL056_00305.
(5) 2-Phospho-4-(cytidine 5'-diphospho)-2-C-methyl-D-erythritol <=> 2-C-Methyl-D-erythritol 2,4-cyclodiphosphate. 2-Phospho-4-(cytidine 5'-diphospho)-2-C-methyl-D-erythritol <=> 2-C-Methyl-D-erythritol 2,4-cyclodiphosphate + CMP (R05637, EC 4.6.1.12). Catalysed by 2-C-methyl-D-erythritol 2,4-cyclodiphosphate synthase: BSL056_00615.
(6) 2-C-Methyl-D-erythritol 2,4-cyclodiphosphate <=> 1-Hydroxy-2-methyl-2-butenyl 4-diphosphate. 2-C-Methyl-D-erythritol 2,4-cyclodiphosphate + 2 Reduced ferredoxin <=> 1-Hydroxy-2-methyl-2-butenyl 4-diphosphate + H2O + 2 Oxidized ferredoxin (R08689, EC 1.17.7.1). Catalysed by (E)-4-hydroxy-3-methylbut-2-enyl-diphosphate synthase: BSL056_12375. Alternatively: 1-Hydroxy-2-methyl-2-butenyl 4-diphosphate + H2O + Oxidized flavodoxin <=> 2-C-Methyl-D-erythritol 2,4-cyclodiphosphate + Reduced flavodoxin (R10859, EC 1.17.7.3). Catalysed by (E)-4-hydroxy-3-methylbut-2-enyl-diphosphate synthase: BSL056_12375.
(7) 1-Hydroxy-2-methyl-2-butenyl 4-diphosphate <=> Isopentenyl diphosphate. 1-Hydroxy-2-methyl-2-butenyl 4-diphosphate + 2 Reduced ferredoxin + 2 H+ <=> Isopentenyl diphosphate + 2 Oxidized ferredoxin + H2O (R05884, EC 1.17.7.4). Catalysed by 4-hydroxy-3-methylbut-2-en-1-yl diphosphate reductase: BSL056_12435.
(8) Isopentenyl diphosphate <=> Dimethylallyl diphosphate (R01123, EC 5.3.3.2). Catalysed by isopentenyl-diphosphate Delta-isomerase: BSL056_11295.

Siroheme biosynthesis, glutamyl-tRNA => siroheme (module M00846, complete in this genome):
(1) L-Glutamyl-tRNA(Glu) <=> (S)-4-Amino-5-oxopentanoate. L-Glutamyl-tRNA(Glu) + NADPH + H+ <=> (S)-4-Amino-5-oxopentanoate + tRNA(Glu) + NADP+ (R04109, EC 1.2.1.70). Catalysed by glutamyl-tRNA reductase: BSL056_13725.
(2) (S)-4-Amino-5-oxopentanoate <=> 5-Aminolevulinate. 5-Aminolevulinate <=> (S)-4-Amino-5-oxopentanoate (R02272, EC 5.4.3.8). Catalysed by glutamate-1-semialdehyde 2,1-aminomutase: BSL056_04270, BSL056_13700.
(3) 5-Aminolevulinate <=> Porphobilinogen. 2 5-Aminolevulinate <=> Porphobilinogen + 2 H2O (R00036, EC 4.2.1.24). Catalysed by porphobilinogen synthase: BSL056_13705.
(4) Porphobilinogen <=> Hydroxymethylbilane. 4 Porphobilinogen + H2O <=> Hydroxymethylbilane + 4 Ammonia (R00084, EC 2.5.1.61). Catalysed by hydroxymethylbilane synthase: BSL056_13715.
(5) Hydroxymethylbilane <=> Uroporphyrinogen III. Hydroxymethylbilane <=> Uroporphyrinogen III + H2O (R03165, EC 4.2.1.75). Catalysed by uroporphyrinogen-III synthase: BSL056_10165, BSL056_13710.
(6) Uroporphyrinogen III <=> Precorrin 2. 2 S-Adenosyl-L-methionine + Uroporphyrinogen III <=> 2 S-Adenosyl-L-homocysteine + Precorrin 2 (R03194, EC 2.1.1.107). Catalysed by uroporphyrin-III C-methyltransferase: BSL056_07595.
(7) Precorrin 2 <=> Sirohydrochlorin. Precorrin 2 + NAD+ <=> Sirohydrochlorin + NADH + H+ (R03947, EC 1.3.1.76). Catalysed by precorrin-2 dehydrogenase: BSL056_07605.
(8) Sirohydrochlorin <=> Siroheme. Siroheme + 2 H+ <=> Fe2+ + Sirohydrochlorin (R02864, EC 4.99.1.4). Catalysed by sirohydrochlorin ferrochelatase: BSL056_07600.

Threonine biosynthesis, aspartate => homoserine => threonine (module M00018, complete in this genome):
(1) L-Aspartate <=> 4-Phospho-L-aspartate. ATP + L-Aspartate <=> ADP + 4-Phospho-L-aspartate (R00480, EC 2.7.2.4). Catalysed by aspartate kinase: BSL056_02090, BSL056_08200, BSL056_14240.
(2) 4-Phospho-L-aspartate <=> L-Aspartate 4-semialdehyde. L-Aspartate 4-semialdehyde + Orthophosphate + NADP+ <=> 4-Phospho-L-aspartate + NADPH + H+ (R02291, EC 1.2.1.11). Catalysed by aspartate-semialdehyde dehydrogenase: BSL056_08195.
(3) L-Aspartate 4-semialdehyde <=> L-Homoserine. L-Homoserine + NAD+ <=> L-Aspartate 4-semialdehyde + NADH + H+ (R01773, EC 1.1.1.3). Catalysed by homoserine dehydrogenase: BSL056_16250. Alternatively: L-Homoserine + NADP+ <=> L-Aspartate 4-semialdehyde + NADPH + H+ (R01775, EC 1.1.1.3). Catalysed by homoserine dehydrogenase: BSL056_16250.
(4) L-Homoserine <=> O-Phospho-L-homoserine. ATP + L-Homoserine <=> ADP + O-Phospho-L-homoserine (R01771, EC 2.7.1.39). Catalysed by homoserine kinase: BSL056_16240.
(5) O-Phospho-L-homoserine <=> L-Threonine. O-Phospho-L-homoserine + H2O <=> L-Threonine + Orthophosphate (R01466, EC 4.2.3.1). Catalysed by threonine synthase: BSL056_09765, BSL056_16245.

Bacilysin biosynthesis, prephenate => bacilysin (module M00787, complete in this genome):
(1) Prephenate <=> 3-[(4R)-4-Hydroxycyclohexa-1,5-dien-1-yl]-2-oxopropanoate. Prephenate <=> 3-[(4R)-4-Hydroxycyclohexa-1,5-dien-1-yl]-2-oxopropanoate + CO2 (R10934, EC 4.1.1.100). Catalysed by prephenate decarboxylase: BSL056_18705.
(2) 3-[(4R)-4-Hydroxycyclohexa-1,5-dien-1-yl]-2-oxopropanoate <=> 3-[(1E,4R)-4-Hydroxycyclohex-2-en-1-ylidene]-2-oxopropanoate (R11065, EC 5.3.3.19). Catalysed by 3-[(4R)-4-hydroxycyclohexa-1,5-dien-1-yl]-2-oxopropanoate isomerase: BSL056_18710.
(3) 3-[(1E,4R)-4-Hydroxycyclohex-2-en-1-ylidene]-2-oxopropanoate => (3E)-3-[(1R,5R,6S)-5-Hydroxy-7-oxabicyclo[4.1.0]heptan-2-ylidene]-2-oxopropanoate. Reaction R11066. No gene is listed for this step.
(4) (3E)-3-[(1R,5R,6S)-5-Hydroxy-7-oxabicyclo[4.1.0]heptan-2-ylidene]-2-oxopropanoate <=> 3-[(1R,2S,5R,6S)-5-Hydroxy-7-oxabicyclo[4.1.0]heptan-2-yl]-2-oxopropanoate. (3E)-3-[(1R,5R,6S)-5-Hydroxy-7-oxabicyclo[4.1.0]heptan-2-ylidene]-2-oxopropanoate + NADH + H+ <=> 3-[(1R,2S,5R,6S)-5-Hydroxy-7-oxabicyclo[4.1.0]heptan-2-yl]-2-oxopropanoate + NAD+ (R11067). Catalysed by bacilysin biosynthesis oxidoreductase BacG: BSL056_18735.
(5) 3-[(1R,2S,5R,6S)-5-Hydroxy-7-oxabicyclo[4.1.0]heptan-2-yl]-2-oxopropanoate <=> L-Dihydroanticapsin. 3-[(1R,2S,5R,6S)-5-Hydroxy-7-oxabicyclo[4.1.0]heptan-2-yl]-2-oxopropanoate + L-Phenylalanine <=> L-Dihydroanticapsin + Phenylpyruvate (R11068). Catalysed by bacilysin biosynthesis transaminase BacF: BSL056_18725.
(6) L-Dihydroanticapsin <=> L-Anticapsin. L-Dihydroanticapsin + NAD+ <=> L-Anticapsin + NADH + H+ (R10917, EC 1.1.1.385). Catalysed by dihydroanticapsin dehydrogenase: BSL056_18715.
(7) L-Anticapsin <=> Bacilysin. L-Anticapsin + L-Alanine + ATP <=> Bacilysin + Orthophosphate + ADP (R11064, EC 6.3.2.49). Catalysed by L-alanine-L-anticapsin ligase: BSL056_18720.

Pantothenate biosynthesis, valine/L-aspartate => pantothenate (module M00119, complete in this genome):
(1) L-Valine <=> 3-Methyl-2-oxobutanoic acid. Reaction R01214 (BSL056_13800, BSL056_19090), as in step 5 of module M00019.
(2) 3-Methyl-2-oxobutanoic acid <=> 2-Dehydropantoate. 5,10-Methylenetetrahydrofolate + 3-Methyl-2-oxobutanoic acid + H2O <=> Tetrahydrofolate + 2-Dehydropantoate (R01226, EC 2.1.2.11). Catalysed by 3-methyl-2-oxobutanoate hydroxymethyltransferase: BSL056_11055.
(3) 2-Dehydropantoate <=> (R)-Pantoate. (R)-Pantoate + NADP+ <=> 2-Dehydropantoate + NADPH + H+ (R02472, EC 1.1.1.169). Catalysed by 2-dehydropantoate 2-reductase: BSL056_07310.
(4) New starting compound: L-Aspartate <=> beta-Alanine. L-Aspartate <=> beta-Alanine + CO2 (R00489, EC 4.1.1.11). Catalysed by aspartate 1-decarboxylase: BSL056_11045.
(5) (R)-Pantoate + beta-Alanine <=> Pantothenate. ATP + (R)-Pantoate + beta-Alanine <=> AMP + Diphosphate + Pantothenate (R02473, EC 6.3.2.1). Catalysed by pantoate--beta-alanine ligase: BSL056_11050.

Leucine biosynthesis, 2-oxoisovalerate => 2-oxoisocaproate (module M00432, complete in this genome):
(1) 3-Methyl-2-oxobutanoic acid + Acetyl-CoA <=> alpha-Isopropylmalate. alpha-Isopropylmalate + CoA <=> Acetyl-CoA + 3-Methyl-2-oxobutanoic acid + H2O (R01213, EC 2.3.3.13). Catalysed by 2-isopropylmalate synthase: BSL056_03060, BSL056_13780.
(2) alpha-Isopropylmalate <=> (2R,3S)-3-Isopropylmalate. alpha-Isopropylmalate <=> 2-Isopropylmaleate + H2O (R03968, EC 4.2.1.33). Catalysed by 3-isopropylmalate/(R)-2-methylmalate dehydratase large subunit: BSL056_13770; 3-isopropylmalate/(R)-2-methylmalate dehydratase small subunit: BSL056_13765. Then: (2R,3S)-3-Isopropylmalate <=> 2-Isopropylmaleate + H2O (R04001, EC 4.2.1.33). Catalysed by 3-isopropylmalate/(R)-2-methylmalate dehydratase large subunit: BSL056_13770; 3-isopropylmalate/(R)-2-methylmalate dehydratase small subunit: BSL056_13765.
(3) (2R,3S)-3-Isopropylmalate => 4-Methyl-2-oxopentanoate. (2R,3S)-3-Isopropylmalate + NAD+ <=> (2S)-2-Isopropyl-3-oxosuccinate + NADH + H+ (R04426, EC 1.1.1.85). Catalysed by 3-isopropylmalate dehydrogenase: BSL056_13775. Then: 4-Methyl-2-oxopentanoate + CO2 <=> (2S)-2-Isopropyl-3-oxosuccinate (R01652). Non-enzymatic.

dTDP-L-Rha biosynthesis, Glc-1P => dTDP-L-Rha (module M00793, complete in this genome):
(1) D-Glucose 1-phosphate <=> dTDP-glucose. dTTP + D-Glucose 1-phosphate <=> Diphosphate + dTDP-glucose (R02328, EC 2.7.7.24). Catalysed by glucose-1-phosphate thymidylyltransferase: BSL056_18755.
(2) dTDP-glucose <=> dTDP-4-oxo-6-deoxy-D-glucose. dTDP-glucose <=> dTDP-4-oxo-6-deoxy-D-glucose + H2O (R06513, EC 4.2.1.46). Catalysed by dTDP-glucose 4,6-dehydratase: BSL056_18750.
(3) dTDP-4-oxo-6-deoxy-D-glucose <=> dTDP-4-dehydro-beta-L-rhamnose (R06514, EC 5.1.3.13). Catalysed by dTDP-4-dehydrorhamnose 3,5-epimerase: BSL056_18740.
(4) dTDP-4-dehydro-beta-L-rhamnose <=> dTDP-L-rhamnose. dTDP-L-rhamnose + NADP+ <=> dTDP-4-dehydro-beta-L-rhamnose + NADPH + H+ (R02777, EC 1.1.1.133). Catalysed by dTDP-4-dehydrorhamnose reductase: BSL056_18745.

C10-C20 isoprenoid biosynthesis, bacteria (module M00364, complete in this genome):
(1) Dimethylallyl diphosphate + Isopentenyl diphosphate <=> Geranyl diphosphate. Dimethylallyl diphosphate + Isopentenyl diphosphate <=> Diphosphate + Geranyl diphosphate (R01658, EC 2.5.1.1). Catalysed by geranylgeranyl diphosphate synthase, type II: BSL056_11990.
(2) Geranyl diphosphate + Isopentenyl diphosphate <=> trans,trans-Farnesyl diphosphate. Geranyl diphosphate + Isopentenyl diphosphate <=> Diphosphate + trans,trans-Farnesyl diphosphate (R02003, EC 2.5.1.10). Catalysed by geranylgeranyl diphosphate synthase, type II: BSL056_11990.
(3) trans,trans-Farnesyl diphosphate + Isopentenyl diphosphate <=> Geranylgeranyl diphosphate. trans,trans-Farnesyl diphosphate + Isopentenyl diphosphate <=> Diphosphate + Geranylgeranyl diphosphate (R02061, EC 2.5.1.29). Catalysed by geranylgeranyl diphosphate synthase, type II: BSL056_11990.

Kanosamine biosynthesis, glucose-6P => kanosamine (module M00877, complete in this genome):
(1) D-Glucose 6-phosphate <=> 3-Dehydro-D-glucose 6-phosphate. D-Glucose 6-phosphate + NAD+ <=> 3-Dehydro-D-glucose 6-phosphate + NADH + H+ (R10519, EC 1.1.1.361). Catalysed by glucose-6-phosphate 3-dehydrogenase: BSL056_01705.
(2) 3-Dehydro-D-glucose 6-phosphate <=> Kanosamine 6-phosphate. Kanosamine 6-phosphate + 2-Oxoglutarate <=> 3-Dehydro-D-glucose 6-phosphate + L-Glutamate (R10698, EC 2.6.1.104). Catalysed by 3-dehydro-glucose-6-phosphate---glutamate transaminase: BSL056_01695.
(3) Kanosamine 6-phosphate <=> Kanosamine. Kanosamine 6-phosphate + H2O <=> Kanosamine + Orthophosphate (R10547, EC 3.1.3.92). Catalysed by kanosamine-6-phosphate phosphatase: BSL056_01700.

Cysteine biosynthesis, serine => cysteine (module M00021, complete in this genome):
(1) L-Serine <=> O-Acetyl-L-serine. L-Serine + Acetyl-CoA <=> O-Acetyl-L-serine + CoA (R00586, EC 2.3.1.30). Catalysed by serine O-acetyltransferase: BSL056_00625, BSL056_05390.
(2) O-Acetyl-L-serine + Hydrogen sulfide <=> L-Cysteine. O-Acetyl-L-serine + Hydrogen sulfide <=> L-Cysteine + Acetate (R00897, EC 2.5.1.47). Catalysed by cysteine synthase: BSL056_00450, BSL056_14925.

Riboflavin biosynthesis, plants and bacteria, GTP => riboflavin/FMN/FAD (module M00125, partly present):
(1) GTP <=> 2,5-Diamino-6-(5-phospho-D-ribosylamino)pyrimidin-4(3H)-one. GTP + 4 H2O <=> Formate + 2,5-Diamino-6-(5-phospho-D-ribosylamino)pyrimidin-4(3H)-one + 2 Orthophosphate (R00425, EC 3.5.4.25). Catalysed by GTP cyclohydrolase II: BSL056_03655, BSL056_19260.
(2) 2,5-Diamino-6-(5-phospho-D-ribosylamino)pyrimidin-4(3H)-one <=> 5-Amino-6-(5'-phosphoribosylamino)uracil. 2,5-Diamino-6-(5-phospho-D-ribosylamino)pyrimidin-4(3H)-one + H2O <=> 5-Amino-6-(5'-phosphoribosylamino)uracil + Ammonia (R03459, EC 3.5.4.26). Catalysed by diaminohydroxyphosphoribosylaminopyrimidine deaminase / 5-amino-6-(5-phosphoribosylamino)uracil reductase: BSL056_03675, BSL056_19265.
(3) 5-Amino-6-(5'-phosphoribosylamino)uracil <=> 5-Amino-6-(5'-phospho-D-ribitylamino)uracil. 5-Amino-6-(5'-phospho-D-ribitylamino)uracil + NADP+ <=> 5-Amino-6-(5'-phosphoribosylamino)uracil + NADPH + H+ (R03458, EC 1.1.1.193). Catalysed by diaminohydroxyphosphoribosylaminopyrimidine deaminase / 5-amino-6-(5-phosphoribosylamino)uracil reductase: BSL056_03675, BSL056_19265.
(4) 5-Amino-6-(5'-phospho-D-ribitylamino)uracil <=> 5-Amino-6-(1-D-ribitylamino)uracil. 5-Amino-6-(5'-phospho-D-ribitylamino)uracil + H2O <=> 5-Amino-6-(1-D-ribitylamino)uracil + Orthophosphate (R07280, EC 3.1.3.104). Catalysed by 5-amino-6-(5-phospho-D-ribitylamino)uracil phosphatase: BSL056_02200, BSL056_05485, BSL056_17980.
(5) New starting compound: D-Ribulose 5-phosphate <=> L-3,4-Dihydroxybutan-2-one 4-phosphate. D-Ribulose 5-phosphate <=> L-3,4-Dihydroxybutan-2-one 4-phosphate + Formate (R07281, EC 4.1.99.12). Catalysed by 3,4-dihydroxy 2-butanone 4-phosphate synthase / GTP cyclohydrolase II: BSL056_19260.
(6) 5-Amino-6-(1-D-ribitylamino)uracil + L-3,4-Dihydroxybutan-2-one 4-phosphate <=> 6,7-Dimethyl-8-(D-ribityl)lumazine. 5-Amino-6-(1-D-ribitylamino)uracil + L-3,4-Dihydroxybutan-2-one 4-phosphate <=> 6,7-Dimethyl-8-(D-ribityl)lumazine + 2 H2O + Orthophosphate (R04457, EC 2.5.1.78). Catalysed by 6,7-dimethyl-8-ribityllumazine synthase: BSL056_11485.
(7) 6,7-Dimethyl-8-(D-ribityl)lumazine <=> Riboflavin. 2 6,7-Dimethyl-8-(D-ribityl)lumazine <=> Riboflavin + 5-Amino-6-(1-D-ribitylamino)uracil (R00066, EC 2.5.1.9). Catalysed by riboflavin synthase: BSL056_11495.
(8) Riboflavin <=> FMN. ATP + Riboflavin <=> ADP + FMN (R00549, EC 2.7.1.26). Catalysed by riboflavin kinase / FMN adenylyltransferase: BSL056_08150.
(9) FMN <=> FAD. ATP + FMN <=> Diphosphate + FAD (R00161, EC 2.7.7.2). Catalysed by riboflavin kinase / FMN adenylyltransferase: BSL056_08150.

Heme biosynthesis, plants and bacteria, glutamate => heme (module M00121, partly present):
(1) L-Glutamate <=> L-Glutamyl-tRNA(Glu). Reaction R05578. No gene is listed for this step.
(2) L-Glutamyl-tRNA(Glu) <=> (S)-4-Amino-5-oxopentanoate. Reaction R04109 (BSL056_13725), as in step 1 of module M00846.
(3) (S)-4-Amino-5-oxopentanoate <=> 5-Aminolevulinate. Reaction R02272 (BSL056_04270, BSL056_13700), as in step 2 of module M00846.
(4) 5-Aminolevulinate <=> Porphobilinogen. Reaction R00036 (BSL056_13705), as in step 3 of module M00846.
(5) Porphobilinogen <=> Hydroxymethylbilane. Reaction R00084 (BSL056_13715), as in step 4 of module M00846.
(6) Hydroxymethylbilane <=> Uroporphyrinogen III. Reaction R03165 (BSL056_10165, BSL056_13710), as in step 5 of module M00846.
(7) Uroporphyrinogen III <=> Coproporphyrinogen III. Uroporphyrinogen III <=> Coproporphyrinogen III + 4 CO2 (R03197, EC 4.1.1.37). Catalysed by uroporphyrinogen decarboxylase: BSL056_05085.
(8) Coproporphyrinogen III <=> Protoporphyrinogen IX. Coproporphyrinogen III + 2 S-Adenosyl-L-methionine <=> Protoporphyrinogen IX + 2 CO2 + 2 L-Methionine + 2 5'-Deoxyadenosine (R06895, EC 1.3.98.3). Catalysed by oxygen-independent coproporphyrinogen III oxidase: BSL056_04915, BSL056_12605.
(9) Protoporphyrinogen IX <=> Protoporphyrin. Protoporphyrinogen IX + 3 Oxygen <=> Protoporphyrin + 3 Hydrogen peroxide (R03222, EC 1.3.3.4). Catalysed by protoporphyrinogen/coproporphyrinogen III oxidase: BSL056_05095.
(10) Protoporphyrin <=> Heme. Protoporphyrin + Fe2+ <=> Heme + 2 H+ (R00310, EC 4.98.1.1). Catalysed by protoporphyrin/coproporphyrin ferrochelatase: BSL056_05090.

Lysine biosynthesis, DAP aminotransferase pathway, aspartate => lysine (module M00527, partly present):
(1) L-Aspartate <=> 4-Phospho-L-aspartate. Reaction R00480 (BSL056_02090, BSL056_08200, BSL056_14240), as in step 1 of module M00018.
(2) 4-Phospho-L-aspartate <=> L-Aspartate 4-semialdehyde. Reaction R02291 (BSL056_08195), as in step 2 of module M00018.
(3) L-Aspartate 4-semialdehyde <=> (2S,4S)-4-Hydroxy-2,3,4,5-tetrahydrodipicolinate. L-Aspartate 4-semialdehyde + Pyruvate <=> (2S,4S)-4-Hydroxy-2,3,4,5-tetrahydrodipicolinate + H2O (R10147, EC 4.3.3.7). Catalysed by 4-hydroxy-tetrahydrodipicolinate synthase: BSL056_08205, BSL056_16685.
(4) (2S,4S)-4-Hydroxy-2,3,4,5-tetrahydrodipicolinate <=> 2,3,4,5-Tetrahydrodipicolinate. 2,3,4,5-Tetrahydrodipicolinate + NAD+ + H2O <=> (2S,4S)-4-Hydroxy-2,3,4,5-tetrahydrodipicolinate + NADH + H+ (R04198, EC 1.17.1.8). Catalysed by 4-hydroxy-tetrahydrodipicolinate reductase: BSL056_11085. Alternatively: 2,3,4,5-Tetrahydrodipicolinate + NADP+ + H2O <=> (2S,4S)-4-Hydroxy-2,3,4,5-tetrahydrodipicolinate + NADPH + H+ (R04199, EC 1.17.1.8). Catalysed by 4-hydroxy-tetrahydrodipicolinate reductase: BSL056_11085.
(5) 2,3,4,5-Tetrahydrodipicolinate <=> LL-2,6-Diaminoheptanedioate. Reaction R07613. No gene is listed for this step.
